Carnobacterium_maltaromaticum_S42_bc37__testmultiplegenomes.RAST.fbamodel (TheMEMOLab/SalmonMicrobialGenomeAtlas_SMGA), a genome-scale metabolic model of Carnobacterium maltaromaticum: subsystems with one or two reactions
The model file names no subsystems; reactions are grouped by the subsystem or pathway that their identifiers have in BiGG, VMH, KEGG or MetaCyc, so a group may be only a fragment of its pathway.

glycerol-3-phosphate to cytochrome bo oxidase electron transfer
1. sn glycerol 3 phosphate ubiquinone 8 oxidoreductase, EC 1.1.5.3, 1.1.99.5
   Glycerol-3-phosphate + Ubiquinone-8 => Glycerone-phosphate + Ubiquinol-8  (cytosol_0)
   Genes: Carnobacterium_maltaromaticum_S42_bc37__testmultiplegenomes.RAST.CDS.1262
2. anaerobic glycerol 3 phosphate dehydrogenase, EC 1.1.5.3, 1.1.99.5
   Glycerol-3-phosphate + 2-Demethylmenaquinone 8 => Glycerone-phosphate + 2-Demethylmenaquinol 8  (cytosol_0)
   Genes: Carnobacterium_maltaromaticum_S42_bc37__testmultiplegenomes.RAST.CDS.1262

(aminomethyl)phosphonate degradation
1. diphosphate phosphohydrolase, EC 3.6.1.1
   H2O + PPi => 2 Phosphate + H+  (cytosol_0)
   Genes: Carnobacterium_maltaromaticum_S42_bc37__testmultiplegenomes.RAST.CDS.3051 or Carnobacterium_maltaromaticum_S42_bc37__testmultiplegenomes.RAST.CDS.2405 or Carnobacterium_maltaromaticum_S42_bc37__testmultiplegenomes.RAST.CDS.1912

Taurine and hypotaurine metabolism
1. ATP:acetate phosphotransferase, EC 2.7.2.1, 2.7.2.15
   ATP + Acetate <=> ADP + Acetylphosphate  (cytosol_0)
   Genes: Carnobacterium_maltaromaticum_S42_bc37__testmultiplegenomes.RAST.CDS.1529 or Carnobacterium_maltaromaticum_S42_bc37__testmultiplegenomes.RAST.CDS.1530
2. acetyl CoA phosphate acetyltransferase, EC 2.3.1.8
   Phosphate + Acetyl-CoA <=> CoA + Acetylphosphate  (cytosol_0)
   Genes: Carnobacterium_maltaromaticum_S42_bc37__testmultiplegenomes.RAST.CDS.711 or Carnobacterium_maltaromaticum_S42_bc37__testmultiplegenomes.RAST.CDS.710

Phenylalanine metabolism
1. acetaldehyde:NAD+ oxidoreductase (CoA-acetylating), EC 1.2.1.10
   NAD + CoA + Acetaldehyde <=> NADH + Acetyl-CoA + H+  (cytosol_0)
   Genes: (Carnobacterium_maltaromaticum_S42_bc37__testmultiplegenomes.RAST.CDS.168 or Carnobacterium_maltaromaticum_S42_bc37__testmultiplegenomes.RAST.CDS.1763 or Carnobacterium_maltaromaticum_S42_bc37__testmultiplegenomes.RAST.CDS.2416 or Carnobacterium_maltaromaticum_S42_bc37__testmultiplegenomes.RAST.CDS.642) or (Carnobacterium_maltaromaticum_S42_bc37__testmultiplegenomes.RAST.CDS.2416 or Carnobacterium_maltaromaticum_S42_bc37__testmultiplegenomes.RAST.CDS.546 or Carnobacterium_maltaromaticum_S42_bc37__testmultiplegenomes.RAST.CDS.547)
2. L-Phenylalanine:2-oxoglutarate aminotransferase, EC 2.6.1.1, 2.6.1.5, 2.6.1.57
   2-Oxoglutarate + L-Phenylalanine <=> L-Glutamate + Phenylpyruvate  (cytosol_0)
   Genes: Carnobacterium_maltaromaticum_S42_bc37__testmultiplegenomes.RAST.CDS.1842 or Carnobacterium_maltaromaticum_S42_bc37__testmultiplegenomes.RAST.CDS.1841 or Carnobacterium_maltaromaticum_S42_bc37__testmultiplegenomes.RAST.CDS.2313 or Carnobacterium_maltaromaticum_S42_bc37__testmultiplegenomes.RAST.CDS.376 or Carnobacterium_maltaromaticum_S42_bc37__testmultiplegenomes.RAST.CDS.375 or Carnobacterium_maltaromaticum_S42_bc37__testmultiplegenomes.RAST.CDS.2312

Fatty Acid Degradation
1. Acetyl-CoA:acetyl-CoA C-acetyltransferase, EC 2.3.1.9
   2 Acetyl-CoA => CoA + Acetoacetyl-CoA  (cytosol_0)
   Genes: Carnobacterium_maltaromaticum_S42_bc37__testmultiplegenomes.RAST.CDS.3686 or Carnobacterium_maltaromaticum_S42_bc37__testmultiplegenomes.RAST.CDS.3686

glycerol degradation I
1. glycerol transport in/out via diffusion reversible
   Glycerol [cytosol_0] <=> Glycerol [extracellular_0]
   Genes: Carnobacterium_maltaromaticum_S42_bc37__testmultiplegenomes.RAST.CDS.1260 or Carnobacterium_maltaromaticum_S42_bc37__testmultiplegenomes.RAST.CDS.75

Riboflavin metabolism
1. ATP:riboflavin 5'-phosphotransferase, EC 2.7.1.26
   ATP + Riboflavin <=> ADP + FMN + H+  (cytosol_0)
   Genes: Carnobacterium_maltaromaticum_S42_bc37__testmultiplegenomes.RAST.CDS.2222
2. ATP:FMN adenylyltransferase, EC 2.7.7.2
   ATP + FMN => PPi + FAD  (cytosol_0)
   Genes: Carnobacterium_maltaromaticum_S42_bc37__testmultiplegenomes.RAST.CDS.2222

Carbon fixation in photosynthetic organisms
1. Sedoheptulose 1,7-bisphosphate D-glyceraldehyde-3-phosphate-lyase, EC 4.1.2.-, 4.1.2.13
   Sedoheptulose 1,7-bisphosphate <=> Glycerone-phosphate + D-Erythrose4-phosphate  (cytosol_0)
   Genes: Carnobacterium_maltaromaticum_S42_bc37__testmultiplegenomes.RAST.CDS.214
2. D Fructose 6 phosphate D glyceraldehyde 3 phosphate glycolaldehyde transferase, EC 2.2.1.1
   D-fructose-6-phosphate + Glyceraldehyde3-phosphate <=> D-Xylulose5-phosphate + D-Erythrose4-phosphate  (cytosol_0)
   Genes: Carnobacterium_maltaromaticum_S42_bc37__testmultiplegenomes.RAST.CDS.2267

1,3-propanediol biosynthesis (engineered)
1. D-glucose transport in via proton symport
   D-Glucose [extracellular_0] + H+ [extracellular_0] => D-Glucose [cytosol_0] + H+ [cytosol_0]
   Genes: Carnobacterium_maltaromaticum_S42_bc37__testmultiplegenomes.RAST.CDS.985

Carbon fixation pathways in prokaryotes
1. propanoyl CoA NADP plus 2 oxidoreductase, EC 1.3.1.-, 1.3.1.84
   NADPH + Acrylyl-CoA <=> NADP + Propionyl-CoA  (cytosol_0)
   Genes: Carnobacterium_maltaromaticum_S42_bc37__testmultiplegenomes.RAST.CDS.3325

superoxide radicals degradation
1. Superoxide:superoxide oxidoreductase, EC 1.15.1.1
   O2 + H2O2 => 2 H+ + 2 O2-  (cytosol_0)
   Genes: Carnobacterium_maltaromaticum_S42_bc37__testmultiplegenomes.RAST.CDS.2397

Lysine degradation
1. Butanoyl-CoA:acetoacetate CoA-transferase, EC 2.8.3.9
   Butyrate + Acetoacetyl-CoA => Butyryl-CoA + Acetoacetate  (cytosol_0)
   Genes: Carnobacterium_maltaromaticum_S42_bc37__testmultiplegenomes.RAST.CDS.1032 or Carnobacterium_maltaromaticum_S42_bc37__testmultiplegenomes.RAST.CDS.1033
2. 6-Amino-2-oxohexanoate cyclation
   2-Oxo-6-aminocaproate => H2O + H+ + delta1-Piperideine-2-carboxylate  (cytosol_0)
   Genes: unknown gene

ATP biosynthesis
1. F1 ATPase, EC 3.6.3.14, 7.1.2.2
   ADP [cytosol_0] + Phosphate [cytosol_0] + 4 H+ [extracellular_0] <=> H2O [cytosol_0] + ATP [cytosol_0] + 3 H+ [cytosol_0]
   Genes: Carnobacterium_maltaromaticum_S42_bc37__testmultiplegenomes.RAST.CDS.950 or Carnobacterium_maltaromaticum_S42_bc37__testmultiplegenomes.RAST.CDS.949 or (Carnobacterium_maltaromaticum_S42_bc37__testmultiplegenomes.RAST.CDS.954 and Carnobacterium_maltaromaticum_S42_bc37__testmultiplegenomes.RAST.CDS.951 and Carnobacterium_maltaromaticum_S42_bc37__testmultiplegenomes.RAST.CDS.953 and Carnobacterium_maltaromaticum_S42_bc37__testmultiplegenomes.RAST.CDS.955 and Carnobacterium_maltaromaticum_S42_bc37__testmultiplegenomes.RAST.CDS.952) or Carnobacterium_maltaromaticum_S42_bc37__testmultiplegenomes.RAST.CDS.948

superpathway of methylglyoxal degradation
1. D-lactate dehydrogenase, EC 1.1.-.-, 1.1.2.4, 1.1.5.-
   D-Lactate + Ubiquinone-8 => Pyruvate + Ubiquinol-8  (cytosol_0)
   Genes: Carnobacterium_maltaromaticum_S42_bc37__testmultiplegenomes.RAST.CDS.64

aerobic respiration I (cytochrome c)
1. dihydronicotinamide adenine dinucleotide coenzyme Q reductase, EC 1.6.5.2, 1.6.5.3, 1.6.5.9
   NADH + H+ + Ubiquinone-8 => NAD + Ubiquinol-8  (cytosol_0)
   Genes: (Carnobacterium_maltaromaticum_S42_bc37__testmultiplegenomes.RAST.CDS.2719 or Carnobacterium_maltaromaticum_S42_bc37__testmultiplegenomes.RAST.CDS.1933 or Carnobacterium_maltaromaticum_S42_bc37__testmultiplegenomes.RAST.CDS.1085 or Carnobacterium_maltaromaticum_S42_bc37__testmultiplegenomes.RAST.CDS.1086 or Carnobacterium_maltaromaticum_S42_bc37__testmultiplegenomes.RAST.CDS.1932 or Carnobacterium_maltaromaticum_S42_bc37__testmultiplegenomes.RAST.CDS.901) or Carnobacterium_maltaromaticum_S42_bc37__testmultiplegenomes.RAST.CDS.3640

sedoheptulose bisphosphate bypass
1. ATP:Sedoheptulose 7-phosphate 1-phosphotransferase, EC 2.7.1.11
   ATP + Sedoheptulose7-phosphate => ADP + H+ + Sedoheptulose 1,7-bisphosphate  (cytosol_0)
   Genes: Carnobacterium_maltaromaticum_S42_bc37__testmultiplegenomes.RAST.CDS.1783 or Carnobacterium_maltaromaticum_S42_bc37__testmultiplegenomes.RAST.CDS.1782

pentose phosphate pathway (oxidative branch) I
1. D glucose 6 phosphate NADP plus 1 oxidoreductase, EC 1.1.1.363, 1.1.1.49
   NADP + D-glucose-6-phosphate => NADPH + H+ + 6-phospho-D-glucono-1-5-lactone  (cytosol_0)
   Genes: Carnobacterium_maltaromaticum_S42_bc37__testmultiplegenomes.RAST.CDS.2403

methanogenesis from H2 and CO2
1. rxn46184_c0, EC 1.2.7.12
   H2O + Formyl-methanofurans + 2 Oxidizedferredoxin <=> CO2 + H+ + Methanofurans + 2 Reducedferredoxin  (cytosol_0)
   Genes: Carnobacterium_maltaromaticum_S42_bc37__testmultiplegenomes.RAST.CDS.3064 or Carnobacterium_maltaromaticum_S42_bc37__testmultiplegenomes.RAST.CDS.3063

S-adenosyl-L-methionine cycle I
1. S ribosylhomocysteine lyase, EC 4.4.1.21
   S-Ribosylhomocysteine => Homocysteine + 4-5-dihydroxy-2-3-pentanedione  (cytosol_0)
   Genes: Carnobacterium_maltaromaticum_S42_bc37__testmultiplegenomes.RAST.CDS.76

superpathway of chorismate metabolism
1. 1,4-dihydroxy-2-naphthoate octaprenyltransferase, EC 2.5.1.74
   1-4-Dihydroxy-2-naphthoate + Farnesylfarnesylgeraniol => CO2 + PPi + 2-Demethylmenaquinol 8  (cytosol_0)
   Genes: Carnobacterium_maltaromaticum_S42_bc37__testmultiplegenomes.RAST.CDS.1243 or Carnobacterium_maltaromaticum_S42_bc37__testmultiplegenomes.RAST.CDS.4009 or Carnobacterium_maltaromaticum_S42_bc37__testmultiplegenomes.RAST.CDS.4010 or Carnobacterium_maltaromaticum_S42_bc37__testmultiplegenomes.RAST.CDS.1083
2. S-adenosylmethione:2-demthylmenaquinole methyltransferase (menaquinone 8), EC 2.1.1.163
   S-Adenosyl-L-methionine + 2-Demethylmenaquinol 8 <=> S-Adenosyl-homocysteine + H+ + Menaquinol 8  (cytosol_0)
   Genes: Carnobacterium_maltaromaticum_S42_bc37__testmultiplegenomes.RAST.CDS.698 or Carnobacterium_maltaromaticum_S42_bc37__testmultiplegenomes.RAST.CDS.699

Tyrosine metabolism
1. rxn01203, EC 4.1.2.-
   2,4-Dihydroxyhept-2-enedioate => Pyruvate + 4-Oxobutanoate  (cytosol_0)
   Genes: Carnobacterium_maltaromaticum_S42_bc37__testmultiplegenomes.RAST.CDS.2609

Histidine metabolism
1. L histidine ammonia lyase urocanate forming, EC 4.3.1.3
   L-Histidine => NH3 + Urocanate  (cytosol_0)
   Genes: Carnobacterium_maltaromaticum_S42_bc37__testmultiplegenomes.RAST.CDS.1037

poly(ribitol phosphate) wall teichoic acid biosynthesis I (B. subtilis)
1. UDP N acetyl D mannosamine N acetyl beta D glucosaminyldiphosphoundecaprenol beta 1 4 N acetylmannosaminyltransferase, EC 2.4.1.187
   UDP-N-acetyl-D-mannosamine + Undecaprenyl diphospho N-acetyl-glucosamine <=> UDP + N-Acetyl-beta-D-mannosaminyl-1,4-N-acetyl-D- glucosaminyldiphosphoundecaprenol  (cytosol_0)
   Genes: Carnobacterium_maltaromaticum_S42_bc37__testmultiplegenomes.RAST.CDS.21

L-lysine biosynthesis I
1. L Aspartate 4 semialdehyde hydro lyase adding pyruvate and cyclizing, EC 4.2.1.52
   Pyruvate + L-Aspartate4-semialdehyde => 2 H2O + H+ + Dihydrodipicolinate  (cytosol_0)
   Genes: Carnobacterium_maltaromaticum_S42_bc37__testmultiplegenomes.RAST.CDS.1670

Synthesis and degradation of ketone bodies
1. acetyl CoA acetoacetyl CoA C acetyltransferase thioester hydrolysing carboxymethyl forming, EC 2.3.3.10, 4.1.3.5
   H2O + Acetyl-CoA + Acetoacetyl-CoA => CoA + H+ + HMG-CoA  (cytosol_0)
   Genes: Carnobacterium_maltaromaticum_S42_bc37__testmultiplegenomes.RAST.CDS.3687

Lipoic acid metabolism
1. ATP:lipoate adenylyltransferase, EC 2.7.7.63
   ATP + Lipoate => PPi + Lipoyl-AMP  (cytosol_0)
   Genes: Carnobacterium_maltaromaticum_S42_bc37__testmultiplegenomes.RAST.CDS.3245 or Carnobacterium_maltaromaticum_S42_bc37__testmultiplegenomes.RAST.CDS.3246 or Carnobacterium_maltaromaticum_S42_bc37__testmultiplegenomes.RAST.CDS.2676 or Carnobacterium_maltaromaticum_S42_bc37__testmultiplegenomes.RAST.CDS.2675
2. ATP:lipoate adenylyltransferase, EC 2.7.7.63
   ATP + (R)-Lipoic acid => PPi + Lipoyl-AMP  (cytosol_0)
   Genes: Carnobacterium_maltaromaticum_S42_bc37__testmultiplegenomes.RAST.CDS.2676 or Carnobacterium_maltaromaticum_S42_bc37__testmultiplegenomes.RAST.CDS.3246 or Carnobacterium_maltaromaticum_S42_bc37__testmultiplegenomes.RAST.CDS.2675 or Carnobacterium_maltaromaticum_S42_bc37__testmultiplegenomes.RAST.CDS.3245

Biotin metabolism
1. Biotin:CoA ligase (AMP-forming), EC 6.2.1.11, 6.3.4.10, 6.3.4.11
   ATP + BIOT => PPi + Biotinyl-5-AMP  (cytosol_0)
   Genes: Carnobacterium_maltaromaticum_S42_bc37__testmultiplegenomes.RAST.CDS.1665
2. Biotinyl-5'-AMP:apo-[carboxylase] ligase (AMP-forming), EC 6.3.4.10, 6.3.4.11, 6.3.4.15
   Biotinyl-5-AMP + Apo-[carboxylase] <=> AMP + H+ + Holo-[carboxylase]  (cytosol_0)
   Genes: Carnobacterium_maltaromaticum_S42_bc37__testmultiplegenomes.RAST.CDS.1665

Ascorbate and aldarate metabolism
1. L-ascorbate 6-phosphate lactonase, EC 3.1.1.-
   H2O + L-Ascorbate 6-phosphate => 3-keto-L-gulonate-6-phosphate  (cytosol_0)
   Genes: Carnobacterium_maltaromaticum_S42_bc37__testmultiplegenomes.RAST.CDS.1648

Butirosin and neomycin biosynthesis
1. FMNH2:NADP+ oxidoreductase, EC 1.5.1.-, 1.5.1.29, 1.5.1.38
   NADPH + FMN + 2 H+ => NADP + FMNH2  (cytosol_0)
   Genes: Carnobacterium_maltaromaticum_S42_bc37__testmultiplegenomes.RAST.CDS.2100 or Carnobacterium_maltaromaticum_S42_bc37__testmultiplegenomes.RAST.CDS.2101

rubber biosynthesis
1. Farnesyl diphosphate Isopentenyl diphosphate farnesyl cistransferase, EC 2.5.1.-
   Isopentenyldiphosphate + Farnesyldiphosphate => PPi + H+ + trans,trans,cis-Geranylgeranyl diphosphate  (cytosol_0)
   Genes: Carnobacterium_maltaromaticum_S42_bc37__testmultiplegenomes.RAST.CDS.2245

glycerol degradation V
1. Phosphoenolpyruvate:glycerone phosphotransferase, EC 2.7.1.121
   Phosphoenolpyruvate + Glycerone <=> Pyruvate + Glycerone-phosphate  (cytosol_0)
   Genes: Carnobacterium_maltaromaticum_S42_bc37__testmultiplegenomes.RAST.CDS.2705 or Carnobacterium_maltaromaticum_S42_bc37__testmultiplegenomes.RAST.CDS.4209 or Carnobacterium_maltaromaticum_S42_bc37__testmultiplegenomes.RAST.CDS.4209 or Carnobacterium_maltaromaticum_S42_bc37__testmultiplegenomes.RAST.CDS.4210 or (Carnobacterium_maltaromaticum_S42_bc37__testmultiplegenomes.RAST.CDS.4205 or Carnobacterium_maltaromaticum_S42_bc37__testmultiplegenomes.RAST.CDS.4206 or Carnobacterium_maltaromaticum_S42_bc37__testmultiplegenomes.RAST.CDS.4211)

formaldehyde oxidation II (glutathione-dependent)
1. S-(hydroxymethyl)glutathione:NADP+ oxidoreductase, EC 1.1.1.284
   NADP + S-(Hydroxymethyl)glutathione <=> NADPH + H+ + S-Formylglutathione  (cytosol_0)
   Genes: Carnobacterium_maltaromaticum_S42_bc37__testmultiplegenomes.RAST.CDS.453

heterolactic fermentation
1. rxn11040, EC 1.1.1.343, 1.1.1.44
   NAD + 6-Phospho-D-gluconate => NADH + CO2 + D-Ribulose5-phosphate  (cytosol_0)
   Genes: Carnobacterium_maltaromaticum_S42_bc37__testmultiplegenomes.RAST.CDS.704 or Carnobacterium_maltaromaticum_S42_bc37__testmultiplegenomes.RAST.CDS.2479

Thiamine metabolism
1. ATP thiamine diphosphotransferase, EC 2.7.6.2
   ATP + Thiamin => AMP + TPP + H+  (cytosol_0)
   Genes: Carnobacterium_maltaromaticum_S42_bc37__testmultiplegenomes.RAST.CDS.1733 or Carnobacterium_maltaromaticum_S42_bc37__testmultiplegenomes.RAST.CDS.1732

acetoin degradation
1. acetyl CoA acetoin O acetyltransferase, EC 2.3.1.190
   NAD + CoA + ACTN <=> NADH + Acetyl-CoA + H+ + Acetaldehyde  (cytosol_0)
   Genes: Carnobacterium_maltaromaticum_S42_bc37__testmultiplegenomes.RAST.CDS.3244 or (Carnobacterium_maltaromaticum_S42_bc37__testmultiplegenomes.RAST.CDS.3242 or Carnobacterium_maltaromaticum_S42_bc37__testmultiplegenomes.RAST.CDS.3243 or Carnobacterium_maltaromaticum_S42_bc37__testmultiplegenomes.RAST.CDS.3241)

Tryptophan metabolism
1. rxn02989
   2-Amino-3-carboxymuconate semialdehyde => H2O + Quinolinate  (cytosol_0)
   Genes: unknown gene

ophiobolin F biosynthesis
1. geranylgeranyl diphosphate isopentenyl diphosphate transtransferase, EC 2.5.1.81
   Isopentenyldiphosphate + Geranylgeranyl diphosphate => PPi + H+ + pendp  (cytosol_0)
   Genes: Carnobacterium_maltaromaticum_S42_bc37__testmultiplegenomes.RAST.CDS.4018 or Carnobacterium_maltaromaticum_S42_bc37__testmultiplegenomes.RAST.CDS.4019

Sulfur metabolism
1. adenosine 3 5 bisphosphate sulfite oxidized thioredoxin oxidoreductase 3 phosphoadenosine 5 phosphosulfate forming, EC 1.8.4.8
   3-phosphoadenylylsulfate + trdrd => Adenosine 3-5-bisphosphate + H+ + Sulfite + trdox  (cytosol_0)
   Genes: Carnobacterium_maltaromaticum_S42_bc37__testmultiplegenomes.RAST.CDS.2568 or Carnobacterium_maltaromaticum_S42_bc37__testmultiplegenomes.RAST.CDS.2743

enterobacterial common antigen biosynthesis
1. UDP N acetyl D glucosamine undecaprenyl phosphate N acetyl D glucosamine phosphotransferase, EC 2.7.8.33
   UDP-N-acetylglucosamine + Undecaprenylphosphate <=> UMP + Undecaprenyl diphospho N-acetyl-glucosamine  (cytosol_0)
   Genes: Carnobacterium_maltaromaticum_S42_bc37__testmultiplegenomes.RAST.CDS.3094 or Carnobacterium_maltaromaticum_S42_bc37__testmultiplegenomes.RAST.CDS.3093

Benzoate degradation
1. 4-Carboxymuconolactone carboxy-lyase, EC 4.1.1.44
   H+ + 4-Carboxymuconolactone => CO2 + 3-oxoadipate-enol-lactone  (cytosol_0)
   Genes: Carnobacterium_maltaromaticum_S42_bc37__testmultiplegenomes.RAST.CDS.1107 or Carnobacterium_maltaromaticum_S42_bc37__testmultiplegenomes.RAST.CDS.1759 or Carnobacterium_maltaromaticum_S42_bc37__testmultiplegenomes.RAST.CDS.1760
2. 4-Carboxymethylbut-3-en-4-olide enol-lactonohydrolase, EC 3.1.1.24
   H2O + 3-oxoadipate-enol-lactone => H+ + 3-Oxoadipate  (cytosol_0)
   Genes: Carnobacterium_maltaromaticum_S42_bc37__testmultiplegenomes.RAST.CDS.4135

long-chain fatty acid activation
1. acyl coenzyme A ligase, EC 6.2.1.3
   ATP + CoA + ocdca => PPi + AMP + H+ + strcoa  (cytosol_0)
   Genes: Carnobacterium_maltaromaticum_S42_bc37__testmultiplegenomes.RAST.CDS.202
2. acyl coenzyme A ligase, EC 6.2.1.3
   ATP + CoA + Myristic acid => PPi + AMP + H+ + Myristoyl-CoA  (cytosol_0)
   Genes: Carnobacterium_maltaromaticum_S42_bc37__testmultiplegenomes.RAST.CDS.202

L-ascorbate degradation I (bacterial, anaerobic)
1. L-ascorbate transport via PEP:Pyr PTS (periplasm)
   L-Ascorbate [extracellular_0] + Phosphoenolpyruvate [cytosol_0] <=> Pyruvate [cytosol_0] + L-Ascorbate 6-phosphate [cytosol_0]
   Genes: (Carnobacterium_maltaromaticum_S42_bc37__testmultiplegenomes.RAST.CDS.1650 or Carnobacterium_maltaromaticum_S42_bc37__testmultiplegenomes.RAST.CDS.1651 or Carnobacterium_maltaromaticum_S42_bc37__testmultiplegenomes.RAST.CDS.1649 or Carnobacterium_maltaromaticum_S42_bc37__testmultiplegenomes.RAST.CDS.1652) or Carnobacterium_maltaromaticum_S42_bc37__testmultiplegenomes.RAST.CDS.1653 or Carnobacterium_maltaromaticum_S42_bc37__testmultiplegenomes.RAST.CDS.1654

9-decynoate biosynthesis
1. acyl-[acyl-carrier-protein] synthetase  (n-C10:0), EC 6.2.1.20
   ATP + Decanoate + ACP => PPi + AMP + H+ + Decanoyl-ACP  (cytosol_0)
   Genes: Carnobacterium_maltaromaticum_S42_bc37__testmultiplegenomes.RAST.CDS.2360 or Carnobacterium_maltaromaticum_S42_bc37__testmultiplegenomes.RAST.CDS.1745

pyruvate fermentation to ethanol II
1. pyruvate carboxy lyase acetaldehyde forming, EC 4.1.1.1
   Pyruvate + H+ => CO2 + Acetaldehyde  (cytosol_0)
   Genes: Carnobacterium_maltaromaticum_S42_bc37__testmultiplegenomes.RAST.CDS.610

L-lysine degradation VII
1. RXN-8243
   H2O2 + 2-Oxo-6-aminocaproate => H2O + CO2 + 5-Aminopentanoate  (cytosol_0)
   Genes: unknown gene

pyruvate fermentation to acetate and lactate I
1. pyruvate:NAD+ 2-oxidoreductase (CoA-acetylating), EC 1.2.1.-, 1.2.1.M10, 1.2.4.1
   NAD + CoA + Pyruvate => NADH + CO2 + Acetyl-CoA  (cytosol_0)
   Genes: (Carnobacterium_maltaromaticum_S42_bc37__testmultiplegenomes.RAST.CDS.1606 or Carnobacterium_maltaromaticum_S42_bc37__testmultiplegenomes.RAST.CDS.1607) or Carnobacterium_maltaromaticum_S42_bc37__testmultiplegenomes.RAST.CDS.1608 or (Carnobacterium_maltaromaticum_S42_bc37__testmultiplegenomes.RAST.CDS.1613 or Carnobacterium_maltaromaticum_S42_bc37__testmultiplegenomes.RAST.CDS.1614) or (Carnobacterium_maltaromaticum_S42_bc37__testmultiplegenomes.RAST.CDS.1610 or Carnobacterium_maltaromaticum_S42_bc37__testmultiplegenomes.RAST.CDS.1609 or Carnobacterium_maltaromaticum_S42_bc37__testmultiplegenomes.RAST.CDS.1611 or Carnobacterium_maltaromaticum_S42_bc37__testmultiplegenomes.RAST.CDS.1612)

UDP-N-acetyl-beta-L-fucosamine biosynthesis
1. UDP-2-acetamido-2,6-dideoxy-beta-L-talose 2-epimerase, EC 5.1.3.28
   UDP-2-acetamido-2,6-dideoxy-beta-L-talose <=> UDP-2-acetamido-2,6-dideoxy-L-galactose(2-)  (cytosol_0)
   Genes: Carnobacterium_maltaromaticum_S42_bc37__testmultiplegenomes.RAST.CDS.2874 or Carnobacterium_maltaromaticum_S42_bc37__testmultiplegenomes.RAST.CDS.2875

iron reduction and absorption
1. Fe2 plus NAD plus oxidoreductase, EC 1.16.1.7
   NAD + 2 Fe2+ + H+ <=> 2 fe3 + NADH  (cytosol_0)
   Genes: unknown gene

Lipid A-core biosynthesis (E. coli K-12)
1. heptosyltransferase I (LPS core synthesis), EC 2.4.-.-
   3 H+ + kdo2-lipid a + ADP-L-glycero-D-manno-heptose => ADP + heptosyl-kdo2-lipidA  (cytosol_0)
   Genes: unknown gene
2. heptosyltransferase II (LPS core synthesis), EC 2.-.-.-
   ADP-L-glycero-D-manno-heptose + heptosyl-kdo2-lipidA => heptosyl-heptosyl-kdo2-lipidA + ADP  (cytosol_0)
   Genes: unknown gene